One subsystem of Path2Models BMID000000142036, a genome-scale metabolic model of Danio rerio: 7 reactions and 19 genes.
The model assigns no subsystems; reactions are grouped by the KEGG pathway of their KEGG reaction, so a group may be only a fragment of its pathway. Arrows are two-way because the pipeline did not curate directions.

1. L-glutamate:NAD+ oxidoreductase (deaminating), EC 1.4.1.2, 1.4.1.3, 1.4.1.4
   H2O + NAD(+) + L-glutamate <-> H(+) + NADH(2-) + NH4(+) + 2-oxoglutarate  (intracellular)
   Genes: glud1a or glud1b

2. L-Alanine:NAD+ oxidoreductase (deaminating), EC 1.4.1.1
   H2O + L-alanine zwitterion + NAD(+) <-> H(+) + NADH(2-) + NH4(+) + pyruvate  (intracellular)
   Genes: si:ch211-217a12.1 or gpt or agxta or agxt2 or agxtb or gpt2

3. L-Cysteine:oxygen oxidoreductase, EC 1.13.11.20
   H(+) + 3-sulfino-L-alanine <-> dioxygen + L-cysteine zwitterion  (intracellular)
   Genes: cdo1

4. Cysteamine:oxygen oxidoreductase, EC 1.13.11.19
   H(+) + hypotaurine zwitterion <-> cysteaminium + dioxygen  (intracellular)
   Genes: adob

5. 3-Sulfo-L-alanine carboxy-lyase (taurine-forming), EC 4.1.1.-, 4.1.1.15, 4.1.1.29
   H(+) + L-cysteate(1-) <-> CO(2) + taurine  (intracellular)
   Genes: csad or gad3 or gad1a or gad1b or gad2

6. 3-Sulfino-L-alanine carboxy-lyase, EC 4.1.1.15, 4.1.1.29
   H(+) + 3-sulfino-L-alanine <-> CO(2) + hypotaurine zwitterion  (intracellular)
   Genes: csad or gad3 or gad1a or gad1b or gad2

7. (5-L-glutamyl)-peptide:taurine 5-glutamyltransferase, EC 2.3.2.2
   taurine + (5-L-Glutamyl)-peptide <-> a peptide + 5-Glutamyl-taurine  (intracellular)
   Genes: ggt6 or ggt5b or ggt1l2.2 or ggt1b

Subsystem: Taurine and hypotaurine metabolism